One subsystem of TRUNC_070 (petemeng/metagenomics-best-practices), a genome-scale metabolic model of an organism or community that the file does not name: 9 reactions and 2 genes.

1. ATP:D-fructose 6-phosphotransferase, EC 2.7.1.1, 2.7.1.2
   ATP + D-Fructose -> H+ + ADP + D-fructose-6-phosphate  (cytosol)
   Genes: TRUNC_070__k141_12914_18

2. D-glucose-6-phosphate aldose-ketose-isomerase, EC 5.3.1.9
   D-glucose-6-phosphate <-> D-fructose-6-phosphate  (cytosol)
   Genes: TRUNC_070__k141_56029_10

3. beta-D-Glucose 6-phosphate ketol-isomerase, EC 5.3.1.9
   beta-D-Glucose 6-phosphate <-> D-fructose-6-phosphate  (cytosol)
   Genes: TRUNC_070__k141_56029_10

4. D-Ribose 1,5-phosphomutase, EC 5.4.2.7
   Ribose 1-phosphate <-> ribose-5-phosphate  (cytosol)

5. alpha-D-Glucose 6-phosphate ketol-isomerase, EC 5.3.1.9
   D-glucose-6-phosphate <-> beta-D-Glucose 6-phosphate  (cytosol)
   Genes: TRUNC_070__k141_56029_10

6. ATP:D-fructose 6-phosphotransferase, EC 2.7.1.1, 2.7.1.2
   ATP + D-Fructose -> H+ + ADP + 6-O-phosphonato-beta-D-fructofuranose  (cytosol)
   Genes: TRUNC_070__k141_12914_18

7. alpha-D-Glucose 6-phosphate ketol-isomerase, EC 5.3.1.9
   6-O-phosphonato-alpha-D-glucopyranose <-> 6-O-phosphonato-beta-D-fructofuranose  (cytosol)
   Genes: TRUNC_070__k141_56029_10

8. D-Ribose 1,5-phosphomutase, EC 5.4.2.7
   Ribose 1-phosphate <-> alpha-D-Ribose 5-phosphate  (cytosol)

9. ATP:D-fructose 6-phosphotransferase, EC 2.7.1.1, 2.7.1.2
   ATP + FRUCTOSE -> H+ + ADP + 6-O-phosphonato-beta-D-fructofuranose  (cytosol)
   Genes: TRUNC_070__k141_12914_18

Genes: TRUNC_070__k141_12914_18, TRUNC_070__k141_56029_10

Subsystem: sucrose degradation IV (sucrose phosphorylase)